Retinol metabolism in Paenibacillus senegalensis JC66
Subsystem of 1033743.3 (emmamglass/ProbioticsAndWomensHealth), a genome-scale metabolic model of Paenibacillus senegalensis JC66. It holds 3 reactions and 2 genes.
The model file names no subsystems; reactions are grouped by the subsystem or pathway that their identifiers have in BiGG, VMH, KEGG or MetaCyc, so a group may be only a fragment of its pathway.
The model names genes by KEGG entries, such as ppsc:EHS13_30660. These are probably homologs, not this organism's own genes.

reaction | equation | compartment | EC | gene rule | PMID
rxn32074_c: Retinol Dehydrogenase | Retinol + NAD ⇌ Retinal + NADH + H+ | cytosol | 1.1.1.1, 1.1.1.105 | ppsc:EHS13_30660 | -
rxn33016_c: Retinol: Nadp+ Oxidoreductase | NADP + Retinol ⇌ NADPH + H+ + Retinal | cytosol | 1.1.1.-, 1.1.1.300 | mym:A176_006118 | -
rxn11894_c: rxn11894 | 9-cis-Retinol + NADP ⇌ 9-cis-Retinal + NADPH + H+ | cytosol | 1.1.1.- | mym:A176_006118 | -